A KEGG organism pathway
Organism: Borreliella garinii NMJW1 (Prokaryotes > Bacteria > Spirochaetota > Borreliella)
Genes are placed on KEGG's reference pathway by orthology. The organism may not use every step.

## Reactions
* Hexadecanoic acid => Palmitoyl-CoA. ATP + Hexadecanoic acid + CoA <=> AMP + Palmitoyl-CoA + Diphosphate (R01280, EC 6.2.1.3). Catalysed by long-chain-fatty-acid---CoA ligase: BgCN_0612, BgCN_0138.
* Long-chain fatty acid => Long-chain acyl-CoA. ATP + Long-chain fatty acid + CoA <=> AMP + Diphosphate + Long-chain acyl-CoA (R00390, EC 6.2.1.3). Catalysed by long-chain-fatty-acid---CoA ligase: BgCN_0612, BgCN_0138.

## Other genes on the map
* BgCN_0730: acyl carrier protein [K02078]

This pathway is Fatty acid biosynthesis - Borreliella garinii NMJW1.
KEGG pathway bgn00061
Class: Metabolism > Lipid metabolism

## Modules complete in this genome
* beta-Oxidation, acyl-CoA synthesis (M00086)
